Generated by homology with MetaCyc database (JunGeng/Microbiota-D3): L-arginine biosynthesis II (acetyl cycle)
Organism: Bacteroides fragilis YCH46
3 reactions and 5 genes.

- ATP + L-aspartate + L-citrulline → AMP + L-arginino-succinate + diphosphate + H+ in the system. arginosuccinate synthetase;argininosuccinate synthase (EC 6.3.4.5), encoded by YP_097816.1. Rhea 10932; KEGG R01954.
- L-arginino-succinate ⇌ L-arginine + fumarate in the system. argininosuccinate lyase;argininosuccinase (EC 4.3.2.1), encoded by YP_097795.1. Rhea 24023; KEGG R01086.
- 2 ATP + L-glutamine + hydrogencarbonate + H2O → 2 ADP + carbamoyl phosphate + L-glutamate + 2 H+ + phosphate in the system. carbamoyl phosphate synthase;carbamoyl-phosphate synthetase;carbamoyl phosphate synthetase;glutamine-dependent carbamoyl-phosphate synthase;carbamoyl-phosphate synthase (glutamine-hydrolysing) (EC 6.3.5.5), encoded by YP_099919.1 or YP_099920.1 or YP_101311.1. Rhea 18634; KEGG R00575.

Genes: YP_097816.1, YP_097795.1, YP_099919.1, YP_099920.1, YP_101311.1